# Sesquiterpenoid and triterpenoid biosynthesis - Burkholderia humptydooensis 2002721687
KEGG pathway bul00909
Organism: Burkholderia humptydooensis 2002721687 (Prokaryotes > Bacteria > Betaproteobacteria > Burkholderia)
Derived from the reference map by orthology, which does not show that the pathway is active here.
Class: Metabolism > Metabolism of terpenoids and polyketides

Sesquiterpenoids (C15 terpenoids) are a group of terpenoids consisting of three isoprene units. They are derive from farnesyl diphosphate (FPP) and can be cyclized to produce various skeletal structures. Sesquiterpenoid biosynthesis begins with the loss of diphosphate from FPP under the action of sesquiterpene synthesis enzymes, generating an allylic cation that is highly susceptible to intramolecular attacks. Cyclization of the farnesyl cation may take place onto either of the remaining double bonds with the result that 6-, 10-, or 11-membered rings may be formed. Many sesquiterpenoids have been isolated from plants, fungi, marine organisms, and Streptomyces species. This map shows a few examples of acyclic and cyclic sesquiterpenoids.

## Reactions
  trans,trans-Farnesyl diphosphate => Presqualene diphosphate. 2 trans,trans-Farnesyl diphosphate <=> Diphosphate + Presqualene diphosphate (R00702, EC 2.5.1.21). Catalysed by farnesyl-diphosphate farnesyltransferase: BW21_4019.
  Presqualene diphosphate => Squalene. Presqualene diphosphate + NADPH + H+ <=> Diphosphate + Squalene + NADP+ (R02872, EC 2.5.1.21). Catalysed by farnesyl-diphosphate farnesyltransferase: BW21_4019.
  Squalene <=> Diploptene (R07322, EC 5.4.99.17). Catalysed by squalene-hopene/tetraprenyl-beta-curcumene cyclase: shc (BW21_4301).
  Squalene => Diplopterol. Squalene + H2O <=> Diplopterol (R07323, EC 4.2.1.129). Catalysed by squalene-hopene/tetraprenyl-beta-curcumene cyclase: shc.
